One subsystem of 1703345.0 (lanl/friendlyNets), a genome-scale metabolic model of Niastella vici: 21 reactions and 21 genes.
The model file names no subsystems; reactions are grouped by the subsystem or pathway that their identifiers have in BiGG, VMH, KEGG or MetaCyc, so a group may be only a fragment of its pathway.

1. phosphoenolpyruvate:D-arabinose-5-phosphate C-(1-carboxyvinyl)transferase (phosphate-hydrolysing, 2-carboxy-2-oxoethyl-forming), EC 2.5.1.55, 4.1.2.16
   H2O + Phosphoenolpyruvate + D-Arabinose5-phosphate -> 3-Deoxy-D-manno-octulosonate8-phosphate + Phosphate  (cytosol)
   Genes: WP_173820224.1

2. 3-Deoxy-D-manno-octulosonate-8-phosphate 8-phosphohydrolase, EC 3.1.3.45
   H2O + 3-Deoxy-D-manno-octulosonate8-phosphate -> KDO + Phosphate  (cytosol)
   Genes: WP_081156266.1

3. CTP:3-deoxy-D-manno-octulosonate cytidylyltransferase, EC 2.7.7.38
   CTP + KDO -> CMP-KDO + PPi + H+  (cytosol)
   Genes: WP_081144993.1

4. CMP-3-deoxy-D-manno-oct-2-ulosonate:(KDO)-lipid IVA 3-deoxy-D-manno-oct-2-ulosonate transferase, EC 2.4.99.13
   KDO-lipid IV(A) + CMP-KDO <-> CMP + H+ + kdo2-lipid iva  (cytosol)
   Genes: WP_081149561.1

5. Endotoxin Synthesis (lauroyl transferase), EC 2.3.1.-, 2.3.1.241
   kdo2-lipid iva + Dodecanoyl-ACP -> Lauroyl-KDO2-lipid IV(A) + ACP  (cytosol)
   Genes: WP_081144666.1 or WP_081146844.1

6. Endotoxin Synthesis (myristoyl transferase), EC 2.3.1.-
   Lauroyl-KDO2-lipid IV(A) + Myristoyl-ACP -> kdo2-lipid a + ACP  (cytosol)

7. CMP-3-deoxy-D-manno-oct-2-ulosonate:lipid IVA 3-deoxy-D-manno-oct-2-ulosonate transferase, EC 2.4.99.12
   CMP-KDO + Lipid IV(A) <-> CMP + H+ + KDO-lipid IV(A)  (cytosol)
   Genes: WP_081149561.1

8. D-glycero-beta-D-manno-heptose-7-phosphate aldose-ketose-isomerase, EC 5.3.1.28
   Sedoheptulose7-phosphate <-> D-Glycero-D-manno-heptose7-phosphate  (cytosol)
   Genes: WP_081154181.1

9. ATP:D-glycero-beta-D-manno-heptose 7-phosphate 1-phosphotransferase, EC 2.7.1.167
   D-Glycero-D-manno-heptose7-phosphate + ATP -> D-Glycero-D-manno-heptose1-7-bisphosphate + ADP + H+  (cytosol)
   Genes: WP_081150100.1 or WP_081156006.1 or WP_081150100.1 or WP_081156006.1

10. D-glycero-beta-D-manno-heptose 1,7-bisphosphate 7-phosphohydrolase, EC 3.1.3.82
   H2O + D-Glycero-D-manno-heptose1-7-bisphosphate -> Phosphate + D-Glycero-D-manno-heptose1-phosphate  (cytosol)

11. ATP:D-glycero-beta-D-manno-heptose 1-phosphate adenylyltransferase, EC 2.7.7.70
   D-Glycero-D-manno-heptose1-phosphate + ATP -> ADP-D-glycero-D-manno-heptose + PPi  (cytosol)
   Genes: WP_081150100.1 or WP_081156006.1 or WP_081150100.1 or WP_081156006.1

12. ADP-D-glycero-D-manno-heptose 6-epimerase, EC 5.1.3.20
   ADP-D-glycero-D-manno-heptose <-> ADP-L-glycero-D-manno-heptose  (cytosol)
   Genes: WP_081146097.1

13. (R)-3-Hydroxytetradecanoly-[acyl-carrier-protein]:UDP-N-acetyl-glucosamine 3-O-(3-hydroxytetradecanoyl)transferase, EC 2.3.1.129
   UDP-N-acetylglucosamine + H+ + HMA -> UDP-3-O-(beta-hydroxymyristoyl)-N-acetylglucosamine + ACP  (cytosol)
   Genes: WP_081146706.1 or WP_081155674.1 or WP_245843611.1

14. UDP-3-O-[(3R)-3-hydroxymyristoyl]-N-acetylglucosamine amidohydrolase, EC 3.5.1.108
   UDP-3-O-(beta-hydroxymyristoyl)-N-acetylglucosamine + H2O <-> Acetate + UDP-3-O-(beta-hydroxymyristoyl)-D-glucosamine  (cytosol)
   Genes: WP_081150966.1

15. (3R)-3-hydroxymyristoyl-[acyl-carrier protein]:UDP-3-O-[(3R)-3-hydroxymyristoyl]-alpha-D-glucosamine N-acetyltransferase, EC 2.3.1.191
   UDP-3-O-(beta-hydroxymyristoyl)-D-glucosamine + HMA -> UDP-2,3-bis(3-hydroxytetradecanoyl)glucosamine + ACP  (cytosol)
   Genes: WP_081144710.1 or WP_081150970.1

16. UDP-2,3-bis(3-hydroxytetradecanoyl)glucosamine:2,3-bis-(3-hydroxytetradecanoyl)-alpha-D-glucosaminyl-1-phosphate 2,3-bis(3-hydroxytetradecanoyl)-glucosaminyltransferase, EC 2.4.1.182
   UDP-2,3-bis(3-hydroxytetradecanoyl)glucosamine + Lipid X <-> UDP + Lipid A disaccharide  (cytosol)
   Genes: WP_081146940.1

17. ATP:2,3,2',3'-tetrakis(3-hydroxytetradecanoyl)-D-glucosaminyl-beta-D-1,6-glucosaminyl-alpha-phosphate 4-O'-phosphotransferase, EC 2.7.1.130
   Lipid A disaccharide + ATP -> Lipid IV(A) + ADP + H+  (cytosol)
   Genes: WP_081150731.1

18. UDP-2,3-bis[(3R)-3-hydroxymyristoyl]-alpha-D-glucosamine 2,3-bis[(3R)-3-hydroxymyristoyl]-beta-D-glucosaminyl 1-phosphate phosphohydrolase, EC 3.6.1.54
   H2O + UDP-2,3-bis(3-hydroxytetradecanoyl)glucosamine -> 2 H+ + UMP + Lipid X  (cytosol)
   Genes: WP_081145909.1

19. GTP:D-glycero-alpha-D-manno-heptose 1-phosphate guanylyltransferase, EC 2.7.7.71
   1-O-phosphonato-D-glycero-alpha-D-manno-heptopyranose + GTP <-> GDP-D-alpha-D-heptose + PPi  (cytosol)
   Genes: WP_081154183.1

20. D-glycero-alpha-D-manno-heptose 7-phosphate aldose-ketose-isomerase, EC 5.3.1.28
   Sedoheptulose7-phosphate <-> (5R)-5-[(1R)-1-hydroxy-2-(phosphonatooxy)ethyl]-alpha-D-lyxopyranose  (cytosol)
   Genes: WP_081154181.1

21. ATP:D-glycero-alpha-D-manno-heptose 7-phosphate 1-phosphotransferase, EC 2.7.1.168
   ATP + (5R)-5-[(1R)-1-hydroxy-2-(phosphonatooxy)ethyl]-alpha-D-lyxopyranose -> (5R)-5-[(1R)-1-hydroxy-2-(phosphonatooxy)ethyl]-1-O-phosphonato-alpha-D-lyxopyranose + ADP + H+  (cytosol)
   Genes: WP_081154178.1

Subsystem: Lipopolysaccharide biosynthesis